Cardiolipin Biosynthesis CL(22:5(4Z,7Z,10Z,13Z,16Z)/18:1(9Z)/18:4(6Z,9Z,12Z,15Z)/20:2(11Z,14Z)) (SMP0241323)

Organism: Homo sapiens
Category: Metabolite Pathway / Metabolic

Description:
Cardiolipin (CL) is an important component of the inner mitochondrial membrane where it constitutes about 20% of the total lipid composition. It is essential for the optimal function of numerous enzymes that are involved in mitochondrial energy metabolism (Wikipedia). Cardiolipin biosynthesis occurs mainly in the mitochondria, but there also exists an alternative synthesis route for CDP-diacylglycerol that takes place in the endoplasmic reticulum. This second route may supplement this pathway. All membrane-localized enzymes are coloured dark green in the image. First, dihydroxyacetone phosphate (or glycerone phosphate) from glycolysis is used by the cytosolic enzyme glycerol-3-phosphate dehydrogenase [NAD(+)] to synthesize sn-glycerol 3-phosphate. Second, the mitochondrial outer membrane enzyme glycerol-3-phosphate acyltransferase esterifies an acyl-group to the sn-1 position of sn-glycerol 3-phosphate to form 1-acyl-sn-glycerol 3-phosphate (lysophosphatidic acid or LPA). Third, the enzyme 1-acyl-sn-glycerol-3-phosphate acyltransferase converts LPA into phosphatidic acid (PA or 1,2-diacyl-sn-glycerol 3-phosphate) by esterifying an acyl-group to the sn-2 position of the glycerol backbone. PA is then transferred to the inner mitochondrial membrane to continue cardiolipin synthesis. Fourth, magnesium-dependent phosphatidate cytidylyltransferase catalyzes the conversion of PA into CDP-diacylglycerol. Fifth, CDP-diacylglycerol--glycerol-3-phosphate 3-phosphatidyltransferase synthesizes phosphatidylglycerophosphate (PGP). Sixth, phosphatidylglycerophosphatase and protein-tyrosine phosphatase dephosphorylates PGP to form phosphatidylglycerol (PG). Last, cardiolipin synthase catalyzes the synthesis of cardiolipin by transferring a phosphatidyl group from a second CDP-diacylglycerol to PG. It requires a divalent metal cation cofactor.

Proteins:
Glycerol-3-phosphate dehydrogenase [NAD(+)], cytoplasmic (GPD1, P21695); 1-Acyl-sn-glycerol-3-phosphate acyltransferase epsilon (AGPAT5, Q9NUQ2); Phosphatidate cytidylyltransferase 2 (CDS2, O95674); CDP-diacylglycerol--glycerol-3-phosphate 3-phosphatidyltransferase, mitochondrial (PGS1, Q32NB8); Phosphatidylglycerophosphatase and protein-tyrosine phosphatase 1 (PTPMT1, Q8WUK0); Cardiolipin synthase (CRLS1, Q9UJA2); Glycerol-3-phosphate acyltransferase

Genes in the diagram:
GPAM

Metabolites:
CDP-DG(22:5(4Z,7Z,10Z,13Z,16Z)/18:1(9Z)); Coenzyme A; Cytidine monophosphate; Cytidine triphosphate; Dihydroxyacetone phosphate; Glycerol 3-phosphate; Hydrogen Ion; LysoPA(22:5(4Z,7Z,10Z,13Z,16Z)/0:0); NAD; NADH; Oleoyl-CoA; Osbondoyl-CoA; PA(22:5(4Z,7Z,10Z,13Z,16Z)/18:1(9Z)); PG(16:0/16:0); PGP(22:5(4Z,7Z,10Z,13Z,16Z)/18:1(9Z)); Phosphate; Pyrophosphate; Water

Reactions among these elements:
1. Dihydroxyacetone phosphate + NADH => Glycerol 3-phosphate + NAD; catalysed by Glycerol-3-phosphate dehydrogenase [NAD(+)], cytoplasmic (GPD1)
2. Osbondoyl-CoA + Glycerol 3-phosphate => Coenzyme A + LysoPA(22:5(4Z,7Z,10Z,13Z,16Z)/0:0); catalysed by Glycerol-3-phosphate acyltransferase (GPAM)
3. LysoPA(22:5(4Z,7Z,10Z,13Z,16Z)/0:0) + Oleoyl-CoA => PA(22:5(4Z,7Z,10Z,13Z,16Z)/18:1(9Z)) + Coenzyme A; catalysed by 1-Acyl-sn-glycerol-3-phosphate acyltransferase epsilon (AGPAT5)
4. Cytidine triphosphate + PA(22:5(4Z,7Z,10Z,13Z,16Z)/18:1(9Z)) => Pyrophosphate + CDP-DG(22:5(4Z,7Z,10Z,13Z,16Z)/18:1(9Z)); catalysed by Phosphatidate cytidylyltransferase 2 (CDS2)
5. CDP-DG(22:5(4Z,7Z,10Z,13Z,16Z)/18:1(9Z)) + Glycerol 3-phosphate => PGP(22:5(4Z,7Z,10Z,13Z,16Z)/18:1(9Z)) + Cytidine monophosphate; catalysed by CDP-diacylglycerol--glycerol-3-phosphate 3-phosphatidyltransferase, mitochondrial (PGS1)

References:
PMID 16678169, PMID 21173190, PMID 22409430, PMID 16460752, PMID 24549054, PMID 7772607, PMID 14702039, PMID 17974005